# Cardiolipin Biosynthesis CL(20:2(11Z,14Z)/16:0/22:5(7Z,10Z,13Z,16Z,19Z)/18:0) (SMP0220781)

Organism: Homo sapiens
Category: Metabolite Pathway / Metabolic

## Description
Cardiolipin (CL) is an important component of the inner mitochondrial membrane where it constitutes about 20% of the total lipid composition. It is essential for the optimal function of numerous enzymes that are involved in mitochondrial energy metabolism (Wikipedia). Cardiolipin biosynthesis occurs mainly in the mitochondria, but there also exists an alternative synthesis route for CDP-diacylglycerol that takes place in the endoplasmic reticulum. This second route may supplement this pathway. All membrane-localized enzymes are coloured dark green in the image. First, dihydroxyacetone phosphate (or glycerone phosphate) from glycolysis is used by the cytosolic enzyme glycerol-3-phosphate dehydrogenase [NAD(+)] to synthesize sn-glycerol 3-phosphate. Second, the mitochondrial outer membrane enzyme glycerol-3-phosphate acyltransferase esterifies an acyl-group to the sn-1 position of sn-glycerol 3-phosphate to form 1-acyl-sn-glycerol 3-phosphate (lysophosphatidic acid or LPA). Third, the enzyme 1-acyl-sn-glycerol-3-phosphate acyltransferase converts LPA into phosphatidic acid (PA or 1,2-diacyl-sn-glycerol 3-phosphate) by esterifying an acyl-group to the sn-2 position of the glycerol backbone. PA is then transferred to the inner mitochondrial membrane to continue cardiolipin synthesis. Fourth, magnesium-dependent phosphatidate cytidylyltransferase catalyzes the conversion of PA into CDP-diacylglycerol. Fifth, CDP-diacylglycerol--glycerol-3-phosphate 3-phosphatidyltransferase synthesizes phosphatidylglycerophosphate (PGP). Sixth, phosphatidylglycerophosphatase and protein-tyrosine phosphatase dephosphorylates PGP to form phosphatidylglycerol (PG). Last, cardiolipin synthase catalyzes the synthesis of cardiolipin by transferring a phosphatidyl group from a second CDP-diacylglycerol to PG. It requires a divalent metal cation cofactor.

## Proteins
Glycerol-3-phosphate dehydrogenase [NAD(+)], cytoplasmic (GPD1, P21695); 1-Acyl-sn-glycerol-3-phosphate acyltransferase epsilon (AGPAT5, Q9NUQ2); Phosphatidate cytidylyltransferase 2 (CDS2, O95674); CDP-diacylglycerol--glycerol-3-phosphate 3-phosphatidyltransferase, mitochondrial (PGS1, Q32NB8); Phosphatidylglycerophosphatase and protein-tyrosine phosphatase 1 (PTPMT1, Q8WUK0); Cardiolipin synthase (CRLS1, Q9UJA2); Glycerol-3-phosphate acyltransferase

## Genes in the diagram
GPAM

## Metabolites
CDP-DG(22:5(7Z,10Z,13Z,16Z,19Z)/18:0); Coenzyme A; Cytidine monophosphate; Cytidine triphosphate; Dihydroxyacetone phosphate; Eicosadienoyl-CoA; Glycerol 3-phosphate; Hydrogen Ion; LysoPA(20:2(11Z,14Z)/0:0); NAD; NADH; PA(20:2(11Z,14Z)/16:0); PG(16:0/16:0); Phosphate; Pyrophosphate; Water

## Reactions among these elements
1. Dihydroxyacetone phosphate + NADH => Glycerol 3-phosphate + NAD; catalysed by Glycerol-3-phosphate dehydrogenase [NAD(+)], cytoplasmic (GPD1)
2. Eicosadienoyl-CoA + Glycerol 3-phosphate => Coenzyme A + LysoPA(20:2(11Z,14Z)/0:0); catalysed by Glycerol-3-phosphate acyltransferase (GPAM)

## References
PMID 16678169, PMID 21173190, PMID 22409430, PMID 16460752, PMID 24549054, PMID 7772607, PMID 14702039, PMID 17974005